One subsystem of AGORA2 Sarcina nov ERR1022468, a genome-scale metabolic model of Sarcina nov ERR1022468, version 2.01: 8 reactions and 4 genes.

reaction | equation | compartment | EC | gene rule | PMID
acetyl-CoA C-acyltransferase (butanoyl-CoA) (r) | Acetyl-CoA + Butanoyl-CoA <=> 3-Oxohexanoyl-CoA + CoA | cytosol | 2.3.1.16 | ERR1022468.contigs.RAST.CDS.1354 or ERR1022468.contigs.RAST.CDS.1354 | -
acetyl-CoA C-acyltransferase (hexanoyl-CoA) (r) | Acetyl-CoA + Hexanoyl-CoA (n-C6:0CoA) <=> 3-Oxooctanoyl-CoA + CoA | cytosol | 2.3.1.16 | ERR1022468.contigs.RAST.CDS.1354 | -
acetyl-CoA C-acyltransferase (octanoyl-CoA) (r) | Acetyl-CoA + Octanoyl-CoA (n-C8:0CoA) <=> 3-Oxodecanoyl-CoA + CoA | cytosol | 2.3.1.16 | ERR1022468.contigs.RAST.CDS.1354 | -
acetyl-CoA C-acyltransferase (decanoyl-CoA) (r) | Acetyl-CoA + Decanoyl-CoA (n-C10:0CoA) <=> 3-Oxododecanoyl-CoA + CoA | cytosol | 2.3.1.16 | ERR1022468.contigs.RAST.CDS.1354 | -
acetyl-CoA C-acyltransferase (dodecanoyl-CoA) (r) | Acetyl-CoA + Dodecanoyl-CoA (n-C12:0CoA) <=> 3-Oxotetradecanoyl-CoA + CoA | cytosol | 2.3.1.16 | ERR1022468.contigs.RAST.CDS.1354 | -
acetyl-CoA C-acyltransferase (tetradecanoyl-CoA) (r) | Acetyl-CoA + Tetradecanoyl-CoA (n-C14:0CoA) <=> 3-oxopalmitoyl-CoA(4-) + CoA | cytosol | 2.3.1.16 | ERR1022468.contigs.RAST.CDS.1354 | -
Acetyl Coenzyme A Acp Transacylase | acyl carrier protein + Acetyl-CoA <=> Acetyl-ACP + CoA | cytosol | 2.3.1.38 | ERR1022468.contigs.RAST.CDS.3414 and ERR1022468.contigs.RAST.CDS.3409 | -
Malonyl Coenzyme A-Acp Transacylase | acyl carrier protein + Malonyl-CoA <=> CoA + Malonyl-[acyl-carrier protein] | cytosol | 2.3.1.85 | ERR1022468.contigs.RAST.CDS.3411 | -

Subsystem: Fatty acid oxidation